# Degradation of aromatic compounds - Vibrio coralliilyticus OCN014
KEGG pathway vct01220
Organism: Vibrio coralliilyticus OCN014 (Prokaryotes > Bacteria > other Gammaproteobacteria > Vibrio)
The steps and any description are KEGG's general ones. This genome's genes are matched to them by orthology.
Only part of this genome's gene assignments is listed here.
Class: Pathway map

Reactions
  4-Hydroxy-2-oxopentanoate => Pyruvate + Acetaldehyde. Acetaldehyde + Pyruvate <=> 4-Hydroxy-2-oxopentanoate (R00750, EC 4.1.3.39). Catalysed by 4-hydroxy 2-oxovalerate aldolase: JV59_38525.
  Acetaldehyde => Acetyl-CoA. Acetaldehyde + CoA + NAD+ <=> Acetyl-CoA + NADH + H+ (R00228, EC 1.2.1.10). Catalysed by acetaldehyde dehydrogenase / alcohol dehydrogenase: JV59_28170.
  Phenol => 4-Hydroxybenzoate. 4-Hydroxybenzoate <=> Phenol + CO2 (R01238, EC 4.1.1.61). Catalysed by flavin prenyltransferase: JV59_26240.
  1-Hydroxymethylnaphthalene => 1-Naphthaldehyde. 1-Hydroxymethylnaphthalene + NAD+ <=> 1-Naphthaldehyde + NADH + H+ (R06917, EC 1.1.1.1). Catalysed by S-(hydroxymethyl)glutathione dehydrogenase / alcohol dehydrogenase: JV59_20375; acetaldehyde dehydrogenase / alcohol dehydrogenase: JV59_28170; alcohol dehydrogenase: JV59_17940.
  (2-Naphthyl)methanol => 2-Naphthaldehyde. (2-Naphthyl)methanol + NAD+ <=> 2-Naphthaldehyde + NADH + H+ (R06927, EC 1.1.1.1). Catalysed by S-(hydroxymethyl)glutathione dehydrogenase / alcohol dehydrogenase: JV59_20375; acetaldehyde dehydrogenase / alcohol dehydrogenase: JV59_28170; alcohol dehydrogenase: JV59_17940.
